A KEGG organism pathway
Organism: Selenomonas sp. TAMA-11512 (Prokaryotes > Bacteria > other Bacillota > Selenomonas)
The steps and any description are KEGG's general ones. This genome's genes are matched to them by orthology.
Only part of this genome's gene assignments is listed here.

Reaction sequence 1:
1. D-Glucose 1-phosphate => dTDP-glucose. dTTP + D-Glucose 1-phosphate <=> Diphosphate + dTDP-glucose (R02328, EC 2.7.7.24). Catalysed by glucose-1-phosphate thymidylyltransferase: rfbA (TAMA11512_11440).
2. dTDP-glucose => dTDP-4-oxo-6-deoxy-D-glucose. dTDP-glucose <=> dTDP-4-oxo-6-deoxy-D-glucose + H2O (R06513, EC 4.2.1.46). Catalysed by dTDP-glucose 4,6-dehydratase: rfbB (TAMA11512_11460).
3. dTDP-4-oxo-6-deoxy-D-glucose <=> dTDP-4-dehydro-beta-L-rhamnose (R06514, EC 5.1.3.13). Catalysed by dTDP-4-dehydrorhamnose 3,5-epimerase: rfbC (TAMA11512_11450).
4. dTDP-4-dehydro-beta-L-rhamnose => dTDP-L-rhamnose. dTDP-L-rhamnose + NADP+ <=> dTDP-4-dehydro-beta-L-rhamnose + NADPH + H+ (R02777, EC 1.1.1.133). Catalysed by dTDP-4-dehydrorhamnose reductase: rfbD (TAMA11512_20680).

Further reactions:
- D-Glucose => D-Glucose 6-phosphate. ATP + D-Glucose <=> ADP + D-Glucose 6-phosphate (R00299, EC 2.7.1.1). Catalysed by hexokinase: TAMA11512_10000, TAMA11512_17300.

Name of this pathway: Streptomycin biosynthesis - Selenomonas sp. TAMA-11512
KEGG pathway selm00521
Class: Metabolism > Biosynthesis of other secondary metabolites

Modules complete in this genome:
- dTDP-L-Rha biosynthesis, Glc-1P => dTDP-L-Rha (M00793)
